Glyoxylate and dicarboxylate metabolism in Acidovorax sp. KKS102
Subsystem of Path2Models BMID000000142105, a genome-scale metabolic model of Acidovorax sp. KKS102. It holds 29 reactions and 46 genes.
The model assigns no subsystems; reactions are grouped by the KEGG pathway of their KEGG reaction, so a group may be only a fragment of its pathway. Arrows are two-way because the pipeline did not curate directions.

1. isocitrate hydro-lyase (cis-aconitate-forming) (MNXR30609_i), EC 4.2.1.3
   H2O + cis-aconitate(3-) <-> isocitrate(3-)  (intracellular)
   Genes: C380_12375 or C380_16895 or C380_18780

2. isocitrate glyoxylate-lyase (succinate-forming) (MNXR31733_i), EC 4.1.3.1
   isocitrate(3-) <-> succinate(2-) + glyoxylate  (intracellular)
   Genes: C380_14220

3. acetyl-CoA:glyoxylate C-acetyltransferase (thioester-hydrolysing, carboxymethyl-forming) (MNXR3388_i), EC 2.3.3.9, 4.1.3.2
   H2O + acetyl-CoA(4-) + glyoxylate <-> H(+) + CoA + (S)-malate  (intracellular)
   Genes: C380_22345

4. (S)-malate:NAD+ oxidoreductase (MNXR3464_i), EC 1.1.1.299, 1.1.1.37, 1.1.1.38
   H(+) + NADH(2-) + oxaloacetate <-> NAD(+) + (S)-malate  (intracellular)
   Genes: C380_16910

5. D-Glycerate:NAD+ 2-oxidoreductase (MNXR2769_i), EC 1.1.1.26, 1.1.1.29, 1.1.1.79, 1.1.1.81
   H(+) + NADH(2-) + 3-hydroxypyruvate <-> D-glycerate + NAD(+)  (intracellular)
   Genes: C380_05410 or C380_10595 or C380_20520

6. D-Glycerate:NADP+ 2-oxidoreductase (MNXR3016_i), EC 1.1.1.79, 1.1.1.81, 1.1.1.92
   H(+) + 3-hydroxypyruvate + NADPH <-> D-glycerate + NADP(+)  (intracellular)
   Genes: C380_05410 or C380_10595 or C380_20520

7. glycolate:NADP+ oxidoreductase (MNXR2760_i), EC 1.1.1.26, 1.1.1.79
   H(+) + NADPH + glyoxylate <-> glycolate + NADP(+)  (intracellular)
   Genes: C380_20520 or C380_01375 or C380_01385 or C380_02295

8. Glycolate:oxygen 2-oxidoreductase (MNXR2764_i), EC 1.1.3.-, 1.1.3.15
   hydrogen peroxide + glyoxylate <-> glycolate + dioxygen  (intracellular)
   Genes: C380_01375 or C380_01385 or C380_02295 or C380_20520

9. 2-Phosphoglycolate phosphohydrolase (MNXR4193_i), EC 3.1.3.18
   H2O + 2-phosphonatoglycolate(3-) <-> glycolate + phosphate  (intracellular)
   Genes: C380_07150 or C380_13575 or C380_22105

10. Glycolate:NAD+ oxidoreductase (MNXR2759_i), EC 1.1.1.26, 1.1.1.29, 1.1.1.79
   H(+) + NADH(2-) + glyoxylate <-> glycolate + NAD(+)  (intracellular)
   Genes: C380_01375 or C380_01385 or C380_02295 or C380_20520

11. glycolate:acceptor 2-oxidoreductase (MNXR56637_i), EC 1.1.99.14
   AH2 + glyoxylate <-> glycolate + an oxidized electron acceptor  (intracellular)
   Genes: C380_01375 or C380_01385 or C380_02295 or C380_20520

12. Formate:NAD+ oxidoreductase (MNXR2200_i), EC 1.2.1.2
   formate + NAD(+) <-> NADH(2-) + CO(2)  (intracellular)
   Genes: C380_18840 or C380_18850 or C380_18855 or C380_18885

13. meso-tartrate:NAD+ oxidoreductase (MNXR7120_i), EC 1.1.1.93, 1.3.1.7
   H(+) + NADH(2-) + 2-hydroxy-3-oxosuccinate(2-) <-> (2R,3S)-tartrate + NAD(+)  (intracellular)
   Genes: C380_10600 or C380_15095 or C380_17570

14. R06180 (MNXR16467_i), EC 1.1.1.93
   H(+) + NADH(2-) + 2-hydroxy-3-oxosuccinate(2-) <-> NAD(+) + L-tartrate  (intracellular)
   Genes: C380_10600 or C380_15095 or C380_17570

15. D-Ribulose 1,5-bisphosphate oxygenase (MNXR13127_i), EC 4.1.1.-, 4.1.1.39
   2 H(+) + 3-phospho-D-glycerate + 2-phosphonatoglycolate(3-) <-> D-ribulose 1,5-bisphosphate(4-) + dioxygen  (intracellular)
   Genes: C380_11440 or C380_01780 or C380_06935

16. hydrogen-peroxide:hydrogen-peroxide oxidoreductase (MNXR1045_i), EC 1.11.1.21, 1.11.1.6
   2 H2O + dioxygen <-> 2 hydrogen peroxide  (intracellular)
   Genes: C380_06985

17. (R)-3-Hydroxybutanoyl-CoA:NADP+ oxidoreductase (MNXR11014_i), EC 1.1.1.36
   H(+) + acetoacetyl-CoA(4-) + NADPH <-> (R)-3-hydroxybutanoyl-CoA(4-) + NADP(+)  (intracellular)
   Genes: C380_12265

18. 4-hydroxy-2-oxoglutarate glyoxylate-lyase (pyruvate-forming) (MNXR1487_i), EC 4.1.1.3, 4.1.2.14, 4.1.3.16
   pyruvate + glyoxylate <-> 4-hydroxy-2-oxoglutarate(2-)  (intracellular)
   Genes: C380_04095

19. L-Serine:glyoxylate aminotransferase (MNXR5465_i), EC 2.6.1.45
   L-serine + glyoxylate <-> glycine + 3-hydroxypyruvate  (intracellular)
   Genes: C380_09045

20. 5,10-Methylenetetrahydrofolate:glycine hydroxymethyltransferase (MNXR2619_i), EC 2.1.2.1
   (6R)-5,10-methylenetetrahydrofolate + H2O + glycine <-> L-serine + (6S)-5,6,7,8-tetrahydrofolate  (intracellular)
   Genes: C380_09045

21. 10-Formyltetrahydrofolate amidohydrolase (MNXR2317_i), EC 3.5.1.10
   H2O + 10-formyltetrahydrofolate(2-) <-> H(+) + formate + (6S)-5,6,7,8-tetrahydrofolate  (intracellular)
   Genes: C380_02305

22. N-Formyl-L-kynurenine amidohydrolase (MNXR2258_i), EC 3.5.1.9
   H(+) + L-kynurenine zwitterion + formate <-> N-formyl-L-kynurenine zwitterion + H2O  (intracellular)
   Genes: C380_18715

23. hydroxypyruvate aldose-ketose-isomerase (MNXR3014_i), EC 5.3.1.22
   3-hydroxypyruvate <-> 2-hydroxy-3-oxopropanoate  (intracellular)
   Genes: C380_05275

24. citrate hydro-lyase (cis-aconitate-forming) (MNXR443_i), EC 4.2.1.3, 4.2.1.4
   H2O + cis-aconitate(3-) <-> citrate  (intracellular)
   Genes: C380_12375 or C380_16895 or C380_18780

25. acetyl-CoA:oxaloacetate C-acetyltransferase (thioester-hydrolysing) (MNXR1298_i), EC 2.3.3.1, 2.3.3.3, 4.1.3.7
   H2O + acetyl-CoA(4-) + oxaloacetate <-> H(+) + CoA + citrate  (intracellular)
   Genes: C380_16945 or C380_16905

26. Acetyl-CoA:acetyl-CoA C-acetyltransferase (MNXR341_i), EC 2.3.1.16, 2.3.1.9
   CoA + acetoacetyl-CoA(4-) <-> 2 acetyl-CoA(4-)  (intracellular)
   Genes: C380_03365 or C380_03940 or C380_12285 or C380_13370 or C380_20075 or C380_20660

27. L-Glutamate:ammonia ligase (ADP-forming) (MNXR32767_i), EC 6.3.1.2
   H(+) + L-glutamine zwitterion + ADP + phosphate <-> NH4(+) + ATP + L-glutamate  (intracellular)
   Genes: C380_08495 or C380_03010 or C380_11625

28. (R)-Methylmalonyl-CoA CoA-carbonylmutase (MNXR3604_i), EC 5.4.99.2
   succinyl-CoA(5-) <-> (R)-methylmalonyl-CoA(5-)  (intracellular)
   Genes: C380_12095

29. Propanoyl-CoA:carbon-dioxide ligase (ADP-forming) (MNXR4384_i), EC 6.4.1.3
   H(+) + (S)-methylmalonyl-CoA(5-) + ADP + phosphate <-> ATP + bicarbonate + propionyl-CoA(4-)  (intracellular)
   Genes: C380_12080 or C380_12085